AGORA2 Acinetobacter baumannii 3990: ROS detoxification
Organism: Acinetobacter baumannii 3990
3 reactions and 10 genes.

1. Superoxide Dismutase (SPODM), EC 1.15.1.1
   2 H+ + 2 superoxide -> Hydrogen peroxide + O2  (cytosol)
   Genes: AB3990_RS0111640 or AB3990_RS0109350

2. hydrogen peroxide reductase (thioredoxin) (THIORDXi), EC 1.11.1.7
   Hydrogen peroxide + Reduced thioredoxin -> 2 H2O + Oxidized thioredoxin  (cytosol)
   Genes: AB3990_RS0100055 or AB3990_RS0107700

3. Hydrogen-Peroxide:Hydrogen-Peroxide Oxidoreductase Ec:1.11.1.6 (r0010)
   2 Hydrogen peroxide -> 2 H2O + O2  (cytosol)
   Genes: AB3990_RS0116840 or AB3990_RS0102645 or AB3990_RS0108990 or AB3990_RS0119160 or AB3990_RS0105900 or AB3990_RS0106240

Genes: AB3990_RS0111640, AB3990_RS0109350, AB3990_RS0100055, AB3990_RS0107700, AB3990_RS0116840, AB3990_RS0102645, AB3990_RS0108990, AB3990_RS0119160, AB3990_RS0105900, AB3990_RS0106240